NAD metabolism in Comamonas terrigena NBRC 13299
Subsystem of AGORA2 Comamonas terrigena NBRC 13299, a genome-scale metabolic model of Comamonas terrigena NBRC 13299, version 2.01. It holds 9 reactions and 9 genes.

1. NAD Kinase, EC 2.7.1.23
   ATP + NAD+ => ADP + H+ + NADP+  (cytosol)
   Genes: dnaB [CT3_RS17025]

2. NAD kinase (dTTP), EC 2.7.1.23
   dTTP + NAD+ => dTDP + H+ + NADP+  (cytosol)
   Genes: dnaB [CT3_RS17025]

3. NAD synthase (nh3), EC 6.3.1.5, 6.3.5.1
   ATP + Deamino-NAD+ + Ammonium => AMP + H+ + NAD+ + Diphosphate  (cytosol)
   Genes: CT3_RS10775 or CT3_RS08185

4. NAD Synthase (Glutamine-Hydrolysing), EC 6.3.5.1
   ATP + Deamino-NAD+ + L-glutamine + H2O => AMP + L-glutamate + H+ + NAD+ + Diphosphate  (cytosol)
   Genes: CT3_RS08185 or CT3_RS10775

5. nicotinamide-nucleotide adenylyltransferase, EC 2.7.7.1, 2.7.7.18
   ATP + H+ + NMN => NAD+ + Diphosphate  (cytosol)
   Genes: CT3_RS10780

6. nicotinamidase, EC 3.5.1.19
   H2O + Nicotinamide => Nicotinate + Ammonium  (cytosol)
   Genes: CT3_RS10765

7. NAPRTase, EC 2.4.2.11
   H+ + Nicotinate + 5-Phospho-alpha-D-ribose 1-diphosphate => Nicotinate D-ribonucleotide + Diphosphate  (cytosol)
   Genes: CT3_RS07800 or CT3_RS10770

8. Nicotinate-nucleotide dimethylbenzimidazole phosphoribosyltransferase, EC 2.4.2.21
   5,6-Dimethylbenzimidazole + Nicotinate D-ribonucleotide => N1-(5-Phospho-alpha-D-ribosyl)-5,6-dimethylbenzimidazole + H+ + Nicotinate  (cytosol)
   Genes: CT3_RS04415

9. Nicotinate D-Ribonucleotide Phosphohydrolase, EC 3.1.3.-, 3.1.3.5
   H2O + Nicotinate D-ribonucleotide => Nicotinate D-ribonucleoside + phosphate  (cytosol)
   Genes: CT3_RS16115